One subsystem of PST_pao1_temp_biomass (gregmedlock/psy_recon), a genome-scale metabolic model of an organism or community that the file does not name: 5 reactions and 5 genes.
The model file names no subsystems; reactions are grouped by the subsystem or pathway that their identifiers have in BiGG, VMH, KEGG or MetaCyc, so a group may be only a fragment of its pathway.

1. D-Mannitol:NAD+ 2-oxidoreductase, EC 1.1.1.11, 1.1.1.124, 1.1.1.138
   NAD + D-Mannitol ⇌ NADH + H+ + D-Fructose  (cytosol)
   Genes: PSPTO_2703

2. GDP-D-mannose:NAD+ 6-oxidoreductase, EC 1.1.1.132
   H2O + 2 NAD + GDP-mannose ⇌ 2 NADH + 3 H+ + GDP-D-mannuronate  (cytosol)
   Genes: PSPTO_1243

3. GDP-mannose 4,6-hydro-lyase (GDP-4-dehydro-6-deoxy-D-mannose-forming), EC 4.2.1.47
   GDP-mannose → H2O + GDP-4-dehydro-D-rhamnose  (cytosol)
   Genes: PSPTO_1005

4. D-Mannose 6-phosphate 1,6-phosphomutase, EC 5.4.2.8
   D-mannose-6-phosphate ⇌ D-Mannose1-phosphate  (cytosol)
   Genes: PSPTO_0083

5. ATP:D-fructose-1-phosphate 6-phosphotransferase, EC 2.7.1.56
   ATP + D-fructose-1-phosphate ⇌ ADP + H+ + D-fructose-1,6-bisphosphate  (cytosol)
   Genes: PSPTO_0955 and unknown gene

Genes: PSPTO_2703, PSPTO_1243, PSPTO_1005, PSPTO_0083, PSPTO_0955

Subsystem: Fructose and mannose metabolism